One subsystem of AGORA2 Escherichia coli MS 115 1, a genome-scale metabolic model of Escherichia coli MS 115 1, version 2.01: 29 reactions and 32 genes.

- chorismate + L-glutamine -> 4-amino-4-deoxychorismate + L-glutamate in the cytosol. 4-amino-4-deoxychorismate synthase (EC 2.6.1.85), encoded by 749537.3.1368_22.peg or 749537.3.2955_21.peg.
- 4-amino-4-deoxychorismate -> 4-Aminobenzoate + proton + Pyruvate in the cytosol. 4-aminobenzoate synthase (EC 4.1.3.38), encoded by 749537.3.2356.peg.
- 2-Amino-4-hydroxy-6-hydroxymethyl-7,8-dihydropteridine + 4-Aminobenzoate -> Dihydropteroate + Water in the cytosol. dihydropteroate synthase (EC 2.5.1.15), encoded by (HMPREF9540_RS10630 or WP_000764731.1) or WP_000445231.1.
- ATP + Dihydropteroate + L-glutamate -> ADP + 7,8-Dihydrofolate + proton + hydrogenphosphate in the cytosol. dihydrofolate synthase (EC 6.3.2.12), encoded by 749537.3.2185_11_19.peg.
- 7,8-Dihydrofolate + Nicotinamide adenine dinucleotide phosphate <-> Folate + Nicotinamide adenine dinucleotide phosphate - reduced in the cytosol. dihydrofolate reductase (EC 1.5.1.3), encoded by HMPREF9540_RS11485 or (WP_001487721.1 or HMPREF9540_RS0123390).
- 7,8-Dihydrofolate + proton + Nicotinamide adenine dinucleotide phosphate - reduced <-> Nicotinamide adenine dinucleotide phosphate + 5,6,7,8-Tetrahydrofolate in the cytosol. Dihydrofolate Reductase (EC 1.5.1.3), encoded by 749537.3.3140_12.peg.
- 5-formyltetrahydrofolate(2-) + L-glutamate <-> proton + N-Formyl-L-glutamate + 5,6,7,8-Tetrahydrofolate in the cytosol. 5-Formyltetrahydrofolate:L-glutamate N-formiminotransferase, encoded by WP_000004454.1 or HMPREF9540_RS13515.
- ATP + L-glutamate + 5,6,7,8-Tetrahydrofolate -> ADP + proton + hydrogenphosphate + Tetrahydrofolyl-[Glu](2) in the cytosol. TetrahydrofolateL-glutamate gamma-ligase (ADP-forming) (EC 6.3.2.17), encoded by 749537.3.2185_11_19.peg.
- 5-Formiminotetrahydrofolate + L-glutamate <-> N-Formimidoyl-L-glutamate + proton + 5,6,7,8-Tetrahydrofolate in the cytosol. Glutamate formiminotransferase (EC 2.1.2.5) @ Glutamate formyltransferase, encoded by HMPREF9540_RS13515 or WP_000004454.1.
- Glycine + Nicotinamide adenine dinucleotide + 5,6,7,8-Tetrahydrofolate -> Carbon dioxide + 5,10-Methylenetetrahydrofolate + Nicotinamide adenine dinucleotide - reduced + Ammonium in the cytosol. Glycine Cleavage System (EC 2.1.2.10), encoded by WP_001028619.1 or HMPREF9540_RS00380.
- 5-Methyltetrahydrofolate + Nicotinamide adenine dinucleotide phosphate <-> 2 proton + 5,10-Methylenetetrahydrofolate + Nicotinamide adenine dinucleotide phosphate - reduced in the cytosol. methylenetetrahydrofolate reductase NADPH2 (EC 1.5.1.20), encoded by WP_000007523.1 or HMPREF9540_RS18550.
- 5,10-Methylenetetrahydrofolate + Nicotinamide adenine dinucleotide phosphate <-> 5,10-Methenyltetrahydrofolate + Nicotinamide adenine dinucleotide phosphate - reduced in the cytosol. Methylenetetrahydrofolate Dehydrogenase (NADP) (EC 1.5.1.5), encoded by HMPREF9540_RS09685 and HMPREF9540_RS09685.
- 5-formyltetrahydrofolate(2-) + proton <-> Water + 5,10-Methenyltetrahydrofolate in the cytosol. aminomethyltransferase, encoded by WP_001028619.1 or HMPREF9540_RS00380.
- Water + 5,10-Methenyltetrahydrofolate <-> 10-Formyltetrahydrofolate + proton in the cytosol. Methenyltetrahydrofolate Cyclohydrolase (EC 3.5.4.9), encoded by HMPREF9540_RS09685 and HMPREF9540_RS09685.
- 10-Formyltetrahydrofolate + ATP + 4 L-glutamate -> 10-formyltetrahydrofolate-[Glu](5) + ADP + 3 Water + proton + hydrogenphosphate in the cytosol. Folylpolyglutamate Synthetase (10Fthf) (EC 6.3.2.17), encoded by HMPREF9540_RS12365 and HMPREF9540_RS12365.
- 10-Formyltetrahydrofolate + Water -> Formate + proton + 5,6,7,8-Tetrahydrofolate in the cytosol. formyltetrahydrofolate deformylase (EC 3.5.1.10), encoded by WP_000555849.1 or HMPREF9540_RS09660.
- N2-Formyl-N1-(5-phospho-D-ribosyl)glycinamide + 2 proton + 5,6,7,8-Tetrahydrofolate <-> N1-(5-Phospho-D-ribosyl)glycinamide + Water + 5,10-Methenyltetrahydrofolate in the cytosol. rxn03005, encoded by WP_001028619.1 or HMPREF9540_RS00380.
- 2-Amino-4-hydroxy-6-hydroxymethyl-7,8-dihydropteridine diphosphate + 4-Aminobenzoate -> Dihydropteroate + Diphosphate in the cytosol. dihydropteroate synthase (EC 2.5.1.15), encoded by 749537.3.2558.peg.
- 7,8-dihydroneopterin 3-triphosphate(4-) + 3 Water -> Dihydroneopterin + 2 proton + 3 hydrogenphosphate in the cytosol. alkaline phosphatase (Dihydroneopterin) (EC 3.1.3.1), encoded by WP_000814399.1 or HMPREF9540_RS13600.
- Dihydroneopterin -> 2-Amino-4-hydroxy-6-hydroxymethyl-7,8-dihydropteridine + glycolaldehyde in the cytosol. dihydroneopterin aldolase (EC 4.1.2.25), encoded by 749537.3.1175_7.peg.
- 2-Amino-4-hydroxy-6-hydroxymethyl-7,8-dihydropteridine + ATP -> 2-Amino-4-hydroxy-6-hydroxymethyl-7,8-dihydropteridine diphosphate + AMP + proton in the cytosol. 2-amino-4-hydroxy-6-hydroxymethyldihydropteridine diphosphokinase (EC 2.7.6.3), encoded by 749537.3.3245.peg.
- meso-2,6-Diaminoheptanedioate + Water + Nicotinamide adenine dinucleotide phosphate <-> proton + L-2-Amino-6-oxopimelate + Nicotinamide adenine dinucleotide phosphate - reduced + Ammonium in the cytosol. Meso-diaminopimelate D-dehydrogenase (EC 1.4.1.16), encoded by 749537.3.3766.peg.
- 7,8-dihydroneopterin 3-triphosphate(4-) + Water -> Dihydroneopterin monophosphate + proton + Diphosphate in the cytosol. Dihydroneopterin triphosphate pyrophosphatase (EC 3.6.1.-), no gene assigned.
- Dihydroneopterin monophosphate + Water -> Dihydroneopterin + hydrogenphosphate in the cytosol. Dihydroneopterin monophosphate dephosphorylase (EC 3.6.1.-), no gene assigned.
- 5-formyltetrahydrofolate(2-) + ATP -> ADP + 5,10-Methenyltetrahydrofolate + hydrogenphosphate in the cytosol. 5-Formethyltetrahydrofolate Cyclo-Ligase (EC 6.3.3.2), encoded by HMPREF9540_RS01130 or WP_000192748.1.
- GTP + Water -> Formamidopyrimidine nucleoside triphosphate in the cytosol. GTP 7, 8-8, 9-Dihydrolase (EC 3.5.4.16), encoded by HMPREF9540_RS11230 or (HMPREF9540_RS16510 or WP_001065689.1).
- Formamidopyrimidine nucleoside triphosphate + Water -> 2,5-Diaminopyrimidine nucleoside triphosphate + Formate + proton in the cytosol. Formamidopyrimidine Nucleoside Triphosphate 7, 8-8, 9-Dihydrolase (EC 3.5.4.16), encoded by HMPREF9540_RS11230 or (WP_001065689.1 or HMPREF9540_RS16510).
- 2,5-Diaminopyrimidine nucleoside triphosphate -> 2,5-Diamino-6-(5-triphosphoryl-3,4-trihydroxy-2-oxopentyl)- amino-4-oxopyrimidine in the cytosol. GTP 7, 8-8, 9-Dihydrolase (EC 3.5.4.16), encoded by HMPREF9540_RS11230 or (WP_001065689.1 or HMPREF9540_RS16510).
- 7,8-dihydroneopterin 3-triphosphate(4-) + Water -> 2,5-Diamino-6-(5-triphosphoryl-3,4-trihydroxy-2-oxopentyl)- amino-4-oxopyrimidine in the cytosol. 2-Amino-4-Hydroxy-6- (Erythro-1, 2, 3-Trihydroxypropyl) Dihydropteridine Triphosphate 7, 8-8, 9-Dihydrolase (EC 3.5.4.16), encoded by HMPREF9540_RS11230 or (HMPREF9540_RS16510 or WP_001065689.1).

Genes: WP_000004454.1, HMPREF9540_RS13515, 749537.3.2356.peg, 749537.3.1368_22.peg, 749537.3.2955_21.peg, WP_000814399.1, HMPREF9540_RS13600, 749537.3.3766.peg, HMPREF9540_RS11485, WP_001487721.1, HMPREF9540_RS0123390, 749537.3.3140_12.peg, 749537.3.2185_11_19.peg, 749537.3.1175_7.peg, HMPREF9540_RS10630, WP_000764731.1, WP_000445231.1, 749537.3.2558.peg, WP_001028619.1, HMPREF9540_RS00380, HMPREF9540_RS12365, HMPREF9540_RS01130, WP_000192748.1, WP_000555849.1, HMPREF9540_RS09660, 749537.3.3245.peg, WP_000007523.1, HMPREF9540_RS18550, HMPREF9540_RS09685, HMPREF9540_RS11230, HMPREF9540_RS16510, WP_001065689.1

Subsystem: Folate metabolism